Purine catabolism in Enterococcus faecium EnGen0377
Subsystem of AGORA2 Enterococcus faecium EnGen0377, a genome-scale metabolic model of Enterococcus faecium EnGen0377, version 2.01. It holds 15 reactions and 18 genes.

reaction | equation | compartment | EC | gene rule | PMID
5AIZCDC: 5aizc decarboxylase | 5-amino-1-(5-phospho-D-ribosyl)imidazole-4-carboxylate + H+ => 5-amino-1-(5-phospho-D-ribosyl)imidazole + CO2 | cytosol | 4.1.1.21 | (I577_RS11455 and I577_RS11450) or I577_RS11455 or I577_RS11450 or (WP_002287561.1 or tdc [WP_002286400.1]) | -
5HISAH: 5-Hydroxyisourate amidohydrolase | 5-Hydroxyisourate + H2O <=> 5-Hydroxy-2-oxo-4-ureido-2,5-dihydro-1H-imidazole-5-carboxylate + H+ | cytosol | - | I577_RS12190 or E6A31_RS06350 [WP_002288875.1] | -
ADA: Adenosine Deaminase | Adenosine + H2O + H+ => Inosine + Ammonium | cytosol | 3.5.4.4 | E6A31_RS07725 [WP_002300943.1] | -
PUNP5: Purine-Nucleoside Phosphorylase (Inosine) | Inosine + phosphate <=> Hypoxanthine + alpha-D-Ribose 1-phosphate | cytosol | 2.4.2.1, 2.4.2.15 | (I577_RS08120 or I577_RS08125) or (E6A31_RS00285 [WP_002289198.1] or deoD [WP_002289197.1]) | -
PUNP6: Purine-Nucleoside Phosphorylase (Deoxyinosine) | Deoxyinosine + phosphate <=> 2-Deoxy-D-ribose 1-phosphate + Hypoxanthine | cytosol | 2.4.2.1, 2.4.2.4 | (I577_RS08120 or I577_RS08125) or (deoD [WP_002289197.1] or E6A31_RS00285 [WP_002289198.1]) | -
PUNP2: Purine-Nucleoside Phosphorylase (Deoxyadenosine) | 2-deoxyadenosine + phosphate <=> 2-Deoxy-D-ribose 1-phosphate + Adenine | cytosol | 2.4.2.1 | (I577_RS08125 or I577_RS08120) or (deoD [WP_002289197.1] or E6A31_RS00285 [WP_002289198.1]) | -
PUNP4: Purine-Nucleoside Phosphorylase (Deoxyguanosine) | Deoxyguanosine + phosphate <=> 2-Deoxy-D-ribose 1-phosphate + Guanine | cytosol | 2.4.2.1, 2.4.2.4 | (I577_RS08125 or I577_RS08120) or (deoD [WP_002289197.1] or E6A31_RS00285 [WP_002289198.1]) | -
GUAD: Guanine Deaminase | Guanine + H2O + H+ => Ammonium + Xanthine | cytosol | 3.5.4.3 | E6A31_RS07725 [WP_002300943.1] | -
XNTHNH: Xanthine hydrolysis | H2O + Xanthine <=> 5-Ureido-4-imidazole carboxylate + H+ | cytosol | - | I577_RS12545 | -
XPPT: xanthine phosphoribosyltransferase | 5-Phospho-alpha-D-ribose 1-diphosphate + Xanthine => Diphosphate + Xanthosine 5-phosphate | cytosol | 2.4.2.22, 2.4.2.8 | I577_RS09620 or (I577_RS11440 or E6A31_RS05590 [WP_002295469.1]) | -
PUNP3: Purine-Nucleoside Phosphorylase (Guanosine) | Guanosine + phosphate <=> Guanine + alpha-D-Ribose 1-phosphate | cytosol | 2.4.2.1, 2.4.2.15 | (I577_RS08120 or I577_RS08125) or (deoD [WP_002289197.1] or E6A31_RS00285 [WP_002289198.1]) | -
PNSDOPRT: Purine nucleoside:orthophosphate ribosyltransferase | Nebularine + phosphate <=> Purine + alpha-D-Ribose 1-phosphate | cytosol | - | E6A31_RS00285 [WP_002289198.1] or deoD [WP_002289197.1] | -
URNRT: Urate-3-ribonucleoside:orthophosphate D-ribosyltransferase | phosphate + Urate-3-ribonucleoside <=> alpha-D-Ribose 1-phosphate + Urate | cytosol | - | E6A31_RS00245 [WP_002289207.1] or I577_RS08165 | -
ADNUC: adenosine hydrolase | Adenosine + H2O => Adenine + D-ribose | cytosol | 3.2.2.8 | WP_002296444.1 | -
FGLYH: N-Formiminoglycine hydroxylase | N-Formimidoylglycine <=> 4-Imidazolone + H2O + H+ | cytosol | - | I577_RS12545 | -

Genes: I577_RS11455, I577_RS11450, WP_002287561.1, tdc, I577_RS12190, E6A31_RS06350, E6A31_RS07725, WP_002296444.1, I577_RS12545, E6A31_RS00285, deoD, I577_RS08125, I577_RS08120, E6A31_RS00245, I577_RS08165, I577_RS09620, I577_RS11440, E6A31_RS05590